Vitamin B6 metabolism in an organism or community that the file does not name
Subsystem of bin27.mdl (vicru93/Community-scale-metabolic-modelling-in-AD), a genome-scale metabolic model of an organism or community that the file does not name. It holds 6 reactions and 8 genes.
The model file names no subsystems; reactions are grouped by the subsystem or pathway that their identifiers have in BiGG, VMH, KEGG or MetaCyc, so a group may be only a fragment of its pathway.

1. ATP:pyridoxal 5'-phosphotransferase (rxn00124_c0), EC 2.7.1.35
   ATP + Pyridoxal -> ADP + Pyridoxal phosphate + H+  (cytosol)
   Genes: bin27_SPAdes_re-assembly_contigs.fa_assembly.RAST.CDS.1065 and bin27_SPAdes_re-assembly_contigs.fa_assembly.RAST.CDS.1065_mRNA

2. O-Phospho-4-hydroxy-L-threonine phospho-lyase (adding water) (rxn03446_c0), EC 4.2.3.1
   H2O + 4-(Phosphonooxy)-threonine -> Phosphate + 4-Hydroxy-L-threonine  (cytosol)
   Genes: bin27_SPAdes_re-assembly_contigs.fa_assembly.RAST.CDS.1899 and bin27_SPAdes_re-assembly_contigs.fa_assembly.RAST.CDS.702 and bin27_SPAdes_re-assembly_contigs.fa_assembly.RAST.CDS.702_mRNA and bin27_SPAdes_re-assembly_contigs.fa_assembly.RAST.CDS.1899_mRNA

3. ATP:pyridoxine 5'-phosphotransferase (rxn01396_c0), EC 2.7.1.35, 2.7.1.-
   ATP + Pyridoxol -> ADP + H+ + Pyridoxine phosphate  (cytosol)
   Genes: bin27_SPAdes_re-assembly_contigs.fa_assembly.RAST.CDS.1065 and bin27_SPAdes_re-assembly_contigs.fa_assembly.RAST.CDS.1065_mRNA

4. ATP:pyridoxal 5'-phosphotransferase (rxn01807_c0), EC 2.7.1.35
   ATP + PM -> ADP + H+ + Pyridoxamine phosphate  (cytosol)
   Genes: bin27_SPAdes_re-assembly_contigs.fa_assembly.RAST.CDS.1065 and bin27_SPAdes_re-assembly_contigs.fa_assembly.RAST.CDS.1065_mRNA

5. O-Phospho-4-hydroxy-L-threonine:2-oxoglutarate aminotransferase (rxn03445_c0), EC 2.6.1.52
   2-Oxoglutarate + 4-(Phosphonooxy)-threonine <-> L-Glutamate + 2-Oxo-3-hydroxy-4-phosphobutanoate  (cytosol)
   Genes: bin27_SPAdes_re-assembly_contigs.fa_assembly.RAST.CDS.1679 and bin27_SPAdes_re-assembly_contigs.fa_assembly.RAST.CDS.1679_mRNA

6. Pyridoxal 5-phosphate synthase (rxn05144_c0)
   L-Glutamine + Glyceraldehyde3-phosphate + D-Ribulose5-phosphate -> 3 H2O + Phosphate + Pyridoxal phosphate + L-Glutamate + H+  (cytosol)